SRR9275104.asm1 (Gibbons-Lab/2021_microbiome_course_data): Nucleotides and nucleic acids
Organism: an organism or community that the file does not name
3 reactions and 2 genes.
The model file names no subsystems; reactions are grouped by the subsystem or pathway that their identifiers have in BiGG, VMH, KEGG or MetaCyc, so a group may be only a fragment of its pathway.

1. Phosphoribosylformylglycinamidine synthase, EC 6.3.5.3
   ATP + N2-Formyl-N1-(5-phospho-D-ribosyl)glycinamide + L-Glutamine + H2O => ADP + 2-(Formamido)-N1-(5-phospho-D-ribosyl)acetamidine + L-Glutamate + 2 H+ + Phosphate  (cytosol)
   Genes: k141_30_137

2. Phosphoribosylaminoimidazole synthetase, EC 6.3.3.1
   ATP + 2-(Formamido)-N1-(5-phospho-D-ribosyl)acetamidine => ADP + 5-amino-1-(5-phospho-D-ribosyl)imidazole + H+ + Phosphate  (cytosol)
   Genes: k141_30_133

3. Uricase, EC 1.7.3.3
   2 H2O + O2 + Urate => Allantoin + CO2 + Hydrogen peroxide  (cytosol)

Genes: k141_30_133, k141_30_137